Transport in an organism or community that the file does not name
Subsystem of SRR9274601.asm1 (Gibbons-Lab/2021_microbiome_course_data), a genome-scale metabolic model of an organism or community that the file does not name. It holds 162 reactions and 92 genes.
The model file names no subsystems; reactions are grouped by the subsystem or pathway that their identifiers have in BiGG, VMH, KEGG or MetaCyc, so a group may be only a fragment of its pathway.

1. 2 Phosphoglycolate transport inout via proton symport
   2-Phosphoglycolate [extracellular space] + H+ [extracellular space] <-> 2-Phosphoglycolate [cytosol] + H+ [cytosol]

2. 3 methylbutanoic acid transport H symport
   3 methylbutanoic acid [cytosol] + H+ [cytosol] <-> 3 methylbutanoic acid [extracellular space] + H+ [extracellular space]

3. Trans-4-Hydroxy-L-proline transport (transport mechanism unknown - evidence from biolog data)
   Trans 4 Hydroxy L proline [extracellular space] <-> Trans 4 Hydroxy L proline [cytosol]

4. 5-Dehydro-D-gluconate transport (transport mechanism unknown - evidence from biolog data)
   5-Dehydro-D-gluconate [extracellular space] <-> 5-Dehydro-D-gluconate [cytosol]

5. 5 Methylthio D ribose transport inout via proton symport
   5-Methylthio-D-ribose [extracellular space] + H+ [extracellular space] -> 5-Methylthio-D-ribose [cytosol] + H+ [cytosol]

6. Dipeptide transport via ABC system ala-gln
   Ala-Gln [extracellular space] + ATP [cytosol] + H2O [cytosol] -> ADP [cytosol] + Ala-Gln [cytosol] + H+ [cytosol] + Phosphate [cytosol]
   Genes: k141_151_11

7. Dipeptide transport via ABC system ala-gly
   L-alanylglycine [extracellular space] + ATP [cytosol] + H2O [cytosol] -> ADP [cytosol] + L-alanylglycine [cytosol] + H+ [cytosol] + Phosphate [cytosol]
   Genes: k141_151_11

8. Dipeptide transport via ABC system ala-his
   Ala-His [extracellular space] + ATP [cytosol] + H2O [cytosol] -> ADP [cytosol] + Ala-His [cytosol] + H+ [cytosol] + Phosphate [cytosol]
   Genes: k141_151_11

9. Dipeptide transport via ABC system ala-leu
   Ala-Leu [extracellular space] + ATP [cytosol] + H2O [cytosol] -> ADP [cytosol] + Ala-Leu [cytosol] + H+ [cytosol] + Phosphate [cytosol]
   Genes: k141_151_11

10. Dipeptide transport via ABC system ala-thr
   Ala-L-Thr-L [extracellular space] + ATP [cytosol] + H2O [cytosol] -> ADP [cytosol] + Ala-L-Thr-L [cytosol] + H+ [cytosol] + Phosphate [cytosol]
   Genes: k141_151_11

11. L-alanine transport via ABC system
   L-Alanine [extracellular space] + ATP [cytosol] + H2O [cytosol] -> ADP [cytosol] + L-Alanine [cytosol] + H+ [cytosol] + Phosphate [cytosol]
   Genes: k141_111_4 or k141_240_13 or k141_64_153 or k141_7_116

12. L-arabinose transport via proton symport
   L-Arabinose [extracellular space] + H+ [extracellular space] -> L-Arabinose [cytosol] + H+ [cytosol]
   Genes: k141_117_58 or k141_149_173

13. L asparagine reversible transport via proton symport
   L-Asparagine [extracellular space] + H+ [extracellular space] -> L-Asparagine [cytosol] + H+ [cytosol]
   Genes: k141_221_8

14. Arsenate transporter
   Arsenate [cytosol] -> Arsenate [extracellular space]

15. L-aspartate transport via ABC system, EC 3.6.3.21
   L-Aspartate [extracellular space] + ATP [cytosol] + H2O [cytosol] -> ADP [cytosol] + L-Aspartate [cytosol] + H+ [cytosol] + Phosphate [cytosol]
   Genes: k141_111_4 or k141_240_11 or k141_255_113 or k141_64_153 or k141_7_116

16. L aspartate reversible transport via proton symport
   L-Aspartate [extracellular space] + H+ [extracellular space] -> L-Aspartate [cytosol] + H+ [cytosol]
   Genes: k141_221_8

17. Biotin ABC transporter
   ATP [cytosol] + Biotin [extracellular space] + H2O [cytosol] -> ADP [cytosol] + Biotin [cytosol] + H+ [cytosol] + Phosphate [cytosol]
   Genes: k141_22_71

18. Calcium efflux  via ABC system, EC 3.6.3.8
   ATP [cytosol] + Calcium [cytosol] + H2O [cytosol] -> ADP [cytosol] + Calcium [extracellular space] + H+ [cytosol] + Phosphate [cytosol]
   Genes: k141_103_31

19. Cadmium transport out via ABC system, EC 3.6.3.3, 3.6.3.46
   ATP [cytosol] + Cadmium [cytosol] + H2O [cytosol] -> ADP [cytosol] + Cadmium [extracellular space] + H+ [cytosol] + Phosphate [cytosol]
   Genes: k141_103_17 or k141_281_71

20. Choline transport via ABC system
   ATP [cytosol] + Choline [extracellular space] + H2O [cytosol] -> ADP [cytosol] + Choline [cytosol] + H+ [cytosol] + Phosphate [cytosol]
   Genes: k141_184_56 or (k141_154_15 and k141_184_56)

21. Choline sulfate transport in via ABC system
   ATP [cytosol] + Choline sulfate [extracellular space] + H2O [cytosol] -> ADP [cytosol] + Choline sulfate [cytosol] + H+ [cytosol] + Phosphate [cytosol]
   Genes: k141_184_56

22. COAt
   CoA [extracellular space] <-> CoA [cytosol]

23. L-carnitine transport via ABC system
   ATP [cytosol] + L-Carnitine [extracellular space] + H2O [cytosol] -> ADP [cytosol] + L-Carnitine [cytosol] + H+ [cytosol] + Phosphate [cytosol]
   Genes: k141_184_56

24. Chromate transport out via proton antiport
   Chromate [cytosol] + H+ [extracellular space] -> Chromate [extracellular space] + H+ [cytosol]
   Genes: k141_280_25

25. L-cysteine transport via ABC system, EC 3.6.3.21
   ATP [cytosol] + L-Cysteine [extracellular space] + H2O [cytosol] -> ADP [cytosol] + L-Cysteine [cytosol] + H+ [cytosol] + Phosphate [cytosol]
   Genes: k141_111_4 or k141_64_153 or k141_7_116

26. Major Facilitator(MFS) TCDB:2.A.1.14.6
   Chloride [extracellular space] <-> Chloride [cytosol]
   Genes: k141_284_52

27. D-alanine transport via proton symport
   D-Alanine [extracellular space] + H+ [extracellular space] -> D-Alanine [cytosol] + H+ [cytosol]
   Genes: k141_170_4

28. Dodecanoate transport via proton symport
   Dodecanoate (n-C12:0) [periplasm] + H+ [periplasm] -> Dodecanoate (n-C12:0) [cytosol] + H+ [cytosol]

29. Dipeptide transport via ABC system  ala asp
   Ala L asp L [extracellular space] + ATP [cytosol] + H2O [cytosol] -> ADP [cytosol] + Ala L asp L [cytosol] + H+ [cytosol] + Phosphate [cytosol]
   Genes: k141_151_11

30. Dipeptide transport via ABC system  gly glu
   ATP [cytosol] + Gly glu L [extracellular space] + H2O [cytosol] -> ADP [cytosol] + Gly glu L [cytosol] + H+ [cytosol] + Phosphate [cytosol]
   Genes: k141_151_11

31. Dipeptide transport via ABC system  met ala
   ATP [cytosol] + H2O [cytosol] + Met L ala L C8H16N2O3S [extracellular space] -> ADP [cytosol] + H+ [cytosol] + Met L ala L C8H16N2O3S [cytosol] + Phosphate [cytosol]
   Genes: k141_151_11

32. Dipeptide transport via ABC system  gly asp
   ATP [cytosol] + Gly asp L [extracellular space] + H2O [cytosol] -> ADP [cytosol] + Gly asp L [cytosol] + H+ [cytosol] + Phosphate [cytosol]
   Genes: k141_151_11

33. Dipeptide transport via ABC system  gly pro L
   ATP [cytosol] + Gly pro L C7H12N2O3 [extracellular space] + H2O [cytosol] -> ADP [cytosol] + Gly pro L C7H12N2O3 [cytosol] + H+ [cytosol] + Phosphate [cytosol]
   Genes: k141_151_11

34. Dipeptide transport via ABC system  cgly
   ATP [cytosol] + Cys Gly [extracellular space] + H2O [cytosol] -> ADP [cytosol] + Cys Gly [cytosol] + H+ [cytosol] + Phosphate [cytosol]
   Genes: k141_151_11

35. Dipeptide transport via ABC system  ala glu
   Ala L glu L [extracellular space] + ATP [cytosol] + H2O [cytosol] -> ADP [cytosol] + Ala L glu L [cytosol] + H+ [cytosol] + Phosphate [cytosol]
   Genes: k141_151_11

36. Dipeptide transport via ABC system  gly asn
   ATP [cytosol] + Gly asn L [extracellular space] + H2O [cytosol] -> ADP [cytosol] + Gly asn L [cytosol] + H+ [cytosol] + Phosphate [cytosol]
   Genes: k141_151_11

37. 5-Deoxy-D-ribose transport by diffusion
   5'-deoxyribose [cytosol] -> 5'-deoxyribose [extracellular space]

38. D-serine transport via proton symport
   H+ [extracellular space] + D-Serine [extracellular space] -> H+ [cytosol] + D-Serine [cytosol]
   Genes: k141_170_4

39. 1-deoxy-d-xyluose transport
   1-deoxy-D-xylulose [extracellular space] <-> 1-deoxy-D-xylulose [periplasm]

40. Iron (II) transport via ABC system
   ATP [cytosol] + Fe2+ [extracellular space] + H2O [cytosol] -> ADP [cytosol] + Fe2+ [cytosol] + H+ [cytosol] + Phosphate [cytosol]
   Genes: k141_182_2 or k141_253_13 or k141_253_14 or k141_29_5 or (k141_247_58 and k141_253_13)

41. Iron (III) transport via ABC system, EC 3.6.3.30
   ATP [cytosol] + Iron (Fe3+) [extracellular space] + H2O [cytosol] -> ADP [cytosol] + Iron (Fe3+) [cytosol] + H+ [cytosol] + Phosphate [cytosol]
   Genes: k141_178_16 or k141_204_107 or k141_247_59 or k141_253_13 or k141_253_14 or k141_83_12 or (k141_178_16 and k141_253_14) or (k141_253_13 and k141_253_14)

42. Iron  III  dicitrate transport via ABC system
   ATP [cytosol] + 2 Citrate [extracellular space] + Iron (Fe3+) [extracellular space] + H2O [cytosol] -> ADP [cytosol] + 2 Citrate [cytosol] + Iron (Fe3+) [cytosol] + H+ [cytosol] + Phosphate [cytosol]
   Genes: k141_204_68 or (k141_183_3 and k141_247_58) or (k141_183_3 and k141_253_14) or (k141_247_58 and k141_247_59) or (k141_247_59 and k141_253_14)

43. D-fructose transport in via proton symport (periplasm)
   D-Fructose [periplasm] + H+ [periplasm] -> D-Fructose [cytosol] + H+ [cytosol]
   Genes: k141_117_58

44. D-galactonate transport via proton symport, reversible
   D-Galactonate [extracellular space] + H+ [extracellular space] -> D-Galactonate [cytosol] + H+ [cytosol]
   Genes: k141_201_18

45. Galactarate transport in via proton symport
   D Galactarate [extracellular space] + H+ [extracellular space] -> D Galactarate [cytosol] + H+ [cytosol]

46. Galactomannan transport via ABC system
   ATP [cytosol] + Galactomannan(n=4 repeat units mannose, alpha-1,4 man) [extracellular space] + H2O [cytosol] -> ADP [cytosol] + Galactomannan(n=4 repeat units mannose, alpha-1,4 man) [cytosol] + H+ [cytosol] + Phosphate [cytosol]
   Genes: k141_240_11

47. Galactomannan transport via ABC system
   ATP [cytosol] + Galactomannan(n=6 repeat units mannose, alpha-1,4 man) [extracellular space] + H2O [cytosol] -> ADP [cytosol] + Galactomannan(n=6 repeat units mannose, alpha-1,4 man) [cytosol] + H+ [cytosol] + Phosphate [cytosol]
   Genes: k141_240_11

48. Galactitol transport via PEP:Pyr PTS
   Galactitol [extracellular space] + Phosphoenolpyruvate [cytosol] -> Galactitol 1-phosphate [cytosol] + Pyruvate [cytosol]
   Genes: k141_122_19

49. Galactose transport via PTS
   D-Galactose [extracellular space] + Phosphoenolpyruvate [cytosol] <-> D-Galactose 6-phosphate [cytosol] + Pyruvate [cytosol]

50. D-galacturonate transport via proton symport, reversible
   D-Galacturonate [extracellular space] + H+ [extracellular space] -> D-Galacturonate [cytosol] + H+ [cytosol]
   Genes: k141_122_21 or k141_201_18

51. D galactose transport in via proton symport
   D-Galactose [extracellular space] + H+ [extracellular space] -> D-Galactose [cytosol] + H+ [cytosol]
   Genes: k141_117_58 or k141_64_111

52. Glucomannan transport via ABC system
   ATP [cytosol] + Glucomannan (n=4 repeat units, glc beta-1,4 man) [extracellular space] + H2O [cytosol] -> ADP [cytosol] + Glucomannan (n=4 repeat units, glc beta-1,4 man) [cytosol] + H+ [cytosol] + Phosphate [cytosol]
   Genes: k141_240_11

53. Glucomannan transport via ABC system
   ATP [cytosol] + Glucomannan (n=6 repeat units, glc beta-1,4 man) [extracellular space] + H2O [cytosol] -> ADP [cytosol] + Glucomannan (n=6 repeat units, glc beta-1,4 man) [cytosol] + H+ [cytosol] + Phosphate [cytosol]
   Genes: k141_240_11

54. D-gluconate transport via proton symport, reversible
   D-Gluconate [extracellular space] + H+ [extracellular space] -> D-Gluconate [cytosol] + H+ [cytosol]
   Genes: k141_149_12

55. D-glucuronate transport via proton symport, reversible
   D-Glucuronate [extracellular space] + H+ [extracellular space] -> D-Glucuronate [cytosol] + H+ [cytosol]
   Genes: k141_122_21 or k141_201_18

56. L-glutamine transport via ABC system, EC 3.6.3.21
   ATP [cytosol] + L-Glutamine [extracellular space] + H2O [cytosol] -> ADP [cytosol] + L-Glutamine [cytosol] + H+ [cytosol] + Phosphate [cytosol]
   Genes: k141_111_4 or k141_255_113 or k141_287_44 or k141_64_153 or k141_7_116

57. Glucan transport via ATP transporter
   ATP [cytosol] + Beta-1,3/1,4-glucan (Barley, n=6, Glc beta1->3,4 Glc) [extracellular space] + H2O [cytosol] -> ADP [cytosol] + Beta-1,3/1,4-glucan (Barley, n=6, Glc beta1->3,4 Glc) [cytosol] + H+ [cytosol] + Phosphate [cytosol]

58. Glucan transport via ATP transporter
   ATP [cytosol] + Beta-1,3/1,4-glucan (Barley, n=4, Glc beta1->3,4 Glc) [extracellular space] + H2O [cytosol] -> ADP [cytosol] + Beta-1,3/1,4-glucan (Barley, n=4, Glc beta1->3,4 Glc) [cytosol] + H+ [cytosol] + Phosphate [cytosol]

59. L-glutamate transport via ABC system, EC 3.6.3.21
   ATP [cytosol] + L-Glutamate [extracellular space] + H2O [cytosol] -> ADP [cytosol] + L-Glutamate [cytosol] + H+ [cytosol] + Phosphate [cytosol]
   Genes: k141_111_4 or k141_240_11 or k141_255_113 or k141_287_44 or k141_64_153 or k141_7_116

60. Na+/glutamate symport
   L-Glutamate [extracellular space] + Sodium [extracellular space] -> L-Glutamate [cytosol] + Sodium [cytosol]
   Genes: k141_248_40

61. Glycerol 3 phosphate transport in via proton symport
   Glycerol 3-phosphate [extracellular space] + H+ [extracellular space] -> Glycerol 3-phosphate [cytosol] + H+ [cytosol]
   Genes: k141_124_5

62. Glycine betaine transport via ABC system
   ATP [cytosol] + Glycine betaine [extracellular space] + H2O [cytosol] -> ADP [cytosol] + Glycine betaine [cytosol] + H+ [cytosol] + Phosphate [cytosol]
   Genes: k141_184_56 or (k141_154_15 and k141_184_56) or (k141_184_56 and k141_184_57) or (k141_184_56 and k141_184_57 and k141_184_58)

63. Glycerol-3-phosphate : phosphate antiporter
   Glycerol 3-phosphate [extracellular space] + Phosphate [cytosol] -> Glycerol 3-phosphate [cytosol] + Phosphate [extracellular space]
   Genes: k141_124_5

64. Gly-Cys ABC transporters
   ATP [cytosol] + Gly-Cys [extracellular space] + H2O [cytosol] -> ADP [cytosol] + Gly-Cys [cytosol] + Phosphate [cytosol]
   Genes: k141_151_11

65. Dipeptide transport via ABC system gly-gln
   ATP [cytosol] + Gly-Gln [extracellular space] + H2O [cytosol] -> ADP [cytosol] + Gly-Gln [cytosol] + H+ [cytosol] + Phosphate [cytosol]
   Genes: k141_151_11

66. Tripeptide transport
   ATP [cytosol] + Glycine-glycine-glutamine tripeptide [extracellular space] + H2O [cytosol] -> ADP [cytosol] + Glycine-glycine-glutamine tripeptide [cytosol] + H+ [cytosol] + Phosphate [cytosol]
   Genes: k141_151_11

67. Gly-Leu ABC transporters
   ATP [cytosol] + Gly-Leu [extracellular space] + H2O [cytosol] -> ADP [cytosol] + Gly-Leu [cytosol] + Phosphate [cytosol]
   Genes: k141_151_11

68. Dipeptide transport via ABC system gly-met
   ATP [cytosol] + Gly-Met [extracellular space] + H2O [cytosol] -> ADP [cytosol] + Gly-Met [cytosol] + H+ [cytosol] + Phosphate [cytosol]
   Genes: k141_151_11

69. Gly-Phe ABC transporters
   ATP [cytosol] + Gly-Phe [extracellular space] + H2O [cytosol] -> ADP [cytosol] + Gly-Phe [cytosol] + Phosphate [cytosol]
   Genes: k141_151_11

70. Gly-Try ABC transporters
   ATP [cytosol] + Gly-Tyr [extracellular space] + H2O [cytosol] -> ADP [cytosol] + Gly-Tyr [cytosol] + Phosphate [cytosol]
   Genes: k141_151_11

71. Glycine transport via ABC system
   ATP [cytosol] + Glycine [periplasm] + H2O [cytosol] -> ADP [cytosol] + Glycine [cytosol] + H+ [cytosol] + Phosphate [cytosol]
   Genes: k141_248_11 or k141_255_113

72. Glutathione transport
   ATP [cytosol] + Reduced glutathione [extracellular space] + H2O [cytosol] -> ADP [cytosol] + Reduced glutathione [cytosol] + H+ [cytosol] + Phosphate [cytosol]
   Genes: k141_255_113 or k141_64_153

73. H2s transport (diffusion)
   Hydrogen sulfide [cytosol] <-> Hydrogen sulfide [extracellular space]
   Genes: none (spontaneous)

74. Bicarbonate transport via ABC
   ATP [cytosol] + H2O [cytosol] + Bicarbonate [extracellular space] -> ADP [cytosol] + H+ [cytosol] + Bicarbonate [cytosol] + Phosphate [cytosol]
   Genes: k141_154_141

75. Hexadecanoate transport via proton symport
   H+ [periplasm] + Hexadecanoate (n-C16:0) [periplasm] -> H+ [cytosol] + Hexadecanoate (n-C16:0) [cytosol]

76. Heme transport via ABC system, EC 3.6.3.41
   ATP [cytosol] + H2O [cytosol] + Protoheme [extracellular space] -> ADP [cytosol] + H+ [cytosol] + Protoheme [cytosol] + Phosphate [cytosol]
   Genes: k141_247_58

77. L-histidine transport via ABC system, EC 3.6.3.21
   ATP [cytosol] + H2O [cytosol] + L-Histidine [extracellular space] -> ADP [cytosol] + H+ [cytosol] + L-Histidine [cytosol] + Phosphate [cytosol]
   Genes: k141_111_4 or k141_240_11 or k141_64_153 or k141_7_116

78. Hydroxymethl pyrimidine phosphate ABC transport
   4-Amino-5-hydroxymethyl-2-methylpyrimidine [extracellular space] + ATP [cytosol] + H2O [cytosol] -> 4-Amino-5-hydroxymethyl-2-methylpyrimidine [cytosol] + ADP [cytosol] + H+ [cytosol] + Phosphate [cytosol]
   Genes: k141_121_5

79. Na+/succinate symporter
   Sodium [extracellular space] + Succinate [extracellular space] -> Sodium [cytosol] + Succinate [cytosol]
   Genes: k141_204_31

80. Ydroxyphenylacetate transport in via proton symporter
   4-Hydroxyphenylacetate [extracellular space] + H+ [extracellular space] -> 4-Hydroxyphenylacetate [cytosol] + H+ [cytosol]

81. L-isoleucine transport via ABC system
   ATP [cytosol] + H2O [cytosol] + L-Isoleucine [extracellular space] -> ADP [cytosol] + H+ [cytosol] + L-Isoleucine [cytosol] + Phosphate [cytosol]
   Genes: k141_111_4 or k141_240_13 or k141_64_153 or k141_7_116

82. Inositol transport in via ABC transport
   ATP [cytosol] + H2O [cytosol] + Myo-Inositol [extracellular space] -> ADP [cytosol] + H+ [cytosol] + Myo-Inositol [cytosol] + Phosphate [cytosol]
   Genes: k141_182_2

83. Inositol transport in via proton symport
   H+ [extracellular space] + Myo-Inositol [extracellular space] -> H+ [cytosol] + Myo-Inositol [cytosol]
   Genes: k141_127_1

84. Cysteate transport via ABC system
   L-Cysteate [extracellular space] + ATP [cytosol] + H2O [cytosol] -> L-Cysteate [cytosol] + ADP [cytosol] + H+ [cytosol] + Phosphate [cytosol]
   Genes: k141_182_2

85. L-leucine transport via ABC system
   ATP [cytosol] + H2O [cytosol] + L-Leucine [extracellular space] -> ADP [cytosol] + H+ [cytosol] + L-Leucine [cytosol] + Phosphate [cytosol]
   Genes: k141_111_4 or k141_240_13 or k141_64_153 or k141_7_116

86. Lipoate transport via proton symport
   H+ [extracellular space] + Lipoate [extracellular space] -> H+ [cytosol] + Lipoate [cytosol]
   Genes: k141_127_132

87. Laminoribiose transport via ABC-transporter
   ATP [cytosol] + H2O [cytosol] + Laminaribiose [extracellular space] -> ADP [cytosol] + H+ [cytosol] + Laminaribiose [cytosol] + Phosphate [cytosol]

88. Tripeptide transport
   ATP [cytosol] + H2O [cytosol] + Lysine-glutamine-glycine tripeptide [extracellular space] -> ADP [cytosol] + H+ [cytosol] + Lysine-glutamine-glycine tripeptide [cytosol] + Phosphate [cytosol]
   Genes: k141_151_11

89. D-Malate transport (transport mechanism unknown - evidence from biolog data)
   D-Malate [extracellular space] <-> D-Malate [cytosol]

90. L malate reversible transport via proton symport
   H+ [extracellular space] + L-Malate [extracellular space] -> H+ [cytosol] + L-Malate [cytosol]
   Genes: k141_221_8

91. Namalate symporter
   L-Malate [extracellular space] + Sodium [extracellular space] -> L-Malate [cytosol] + Sodium [cytosol]
   Genes: k141_204_31

92. Mannotetraose transport via ABC transporter
   ATP [cytosol] + H2O [cytosol] + Mannotetraose [extracellular space] -> ADP [cytosol] + H+ [cytosol] + Mannotetraose [cytosol] + Phosphate [cytosol]

93. L methionine R oxide transport via ABC system
   ATP [cytosol] + H2O [cytosol] + L methionine R oxide [extracellular space] -> ADP [cytosol] + H+ [cytosol] + L methionine R oxide [cytosol] + Phosphate [cytosol]
   Genes: k141_184_56

94. L methionine S oxide transport via ABC system
   ATP [cytosol] + H2O [cytosol] + L Methionine S oxide [extracellular space] -> ADP [cytosol] + H+ [cytosol] + L Methionine S oxide [cytosol] + Phosphate [cytosol]
   Genes: k141_184_56

95. L-methionine transport via ABC system
   ATP [cytosol] + H2O [cytosol] + L-Methionine [extracellular space] -> ADP [cytosol] + H+ [cytosol] + L-Methionine [cytosol] + Phosphate [cytosol]
   Genes: k141_111_4 or k141_154_15 or k141_184_56 or k141_203_6 or k141_64_153 or k141_7_116

96. Na+/fumarate symporter
   Fumarate [extracellular space] + Sodium [extracellular space] -> Fumarate [cytosol] + Sodium [cytosol]
   Genes: k141_204_31

97. Methanesulfonate transport via ABC system
   ATP [cytosol] + H2O [cytosol] + Methanesulfonate [extracellular space] -> ADP [cytosol] + H+ [cytosol] + Methanesulfonate [cytosol] + Phosphate [cytosol]
   Genes: k141_182_2

98. NADH: quinone oxidoreductas, NQR-type
   4 H+ [cytosol] + Sodium [cytosol] + NADH [cytosol] + Ubiquinone-8 [cytosol] -> 3 H+ [periplasm] + Sodium [periplasm] + NAD+ [cytosol] + Ubiquinol-8 [cytosol]
   Genes: k141_281_47 and k141_281_49 and k141_281_50 and k141_281_51

99. Potassium/sodium symport system (periplasm)
   Potassium [periplasm] + Sodium [periplasm] -> Potassium [cytosol] + Sodium [cytosol]
   Genes: k141_226_7

100. Potassium transport via uniport (facilitated diffusion)
   Potassium [extracellular space] <-> Potassium [cytosol]
   Genes: k141_170_24

101. NAKtr
   Potassium [cytosol] + Sodium [extracellular space] -> Potassium [extracellular space] + Sodium [cytosol]
   Genes: k141_117_13

102. Potassium ABC transporter, EC 3.6.3.10, 3.6.3.12
   ATP [cytosol] + H2O [cytosol] + Potassium [extracellular space] -> ADP [cytosol] + H+ [cytosol] + Potassium [cytosol] + Phosphate [cytosol]
   Genes: k141_127_25 or k141_83_19 or k141_83_20 or (k141_83_18 and k141_83_19 and k141_83_20)

103. Sodium proton antiporter (H:NA is 2)
   2 H+ [extracellular space] + Sodium [cytosol] -> 2 H+ [cytosol] + Sodium [extracellular space]
   Genes: k141_122_60 or k141_199_6 or (k141_199_6 and k141_43_36)

104. Ammonia ireversible transport (periplasm)
   H+ [periplasm] + Ammonium [periplasm] -> H+ [cytosol] + Ammonium [cytosol]
   Genes: k141_204_26

105. OXAt_1
   Oxalate [extracellular space] <-> Oxalate [cytosol]

106. PIMEtr
   Pimelate [extracellular space] -> Pimelate [cytosol]

107. Phosphate transport via ABC system, EC 3.6.3.27
   ATP [cytosol] + H2O [cytosol] + Phosphate [extracellular space] -> ADP [cytosol] + H+ [cytosol] + 2 Phosphate [cytosol]
   Genes: k141_147_40 or k141_147_41 or k141_147_42 or k141_84_7 or (k141_147_41 and k141_147_42) or (k141_147_39 and k141_147_40 and k141_147_42) or (k141_147_39 and k141_147_41 and k141_147_42) or (k141_147_40 and k141_147_41 and k141_147_42) or (k141_147_40 and k141_147_42 and k141_247_133) or (k141_147_39 and k141_147_40 and k141_147_41 and k141_147_42)

108. Phosphate transport in/out via three Na+ symporter
   3 Sodium [extracellular space] + Phosphate [extracellular space] -> 3 Sodium [cytosol] + Phosphate [cytosol]
   Genes: k141_103_28

109. Inorganic diphosphatase (sodium translocation)
   H2O [cytosol] + Sodium [cytosol] + Diphosphate [cytosol] -> H+ [cytosol] + Sodium [extracellular space] + 2 Phosphate [cytosol]
   Genes: k141_277_90

110. Propanoyl phosphate transport (transport mechanism unknown - evidence from biolog data)
   Propanoyl phosphate [extracellular space] <-> Propanoyl phosphate [cytosol]

111. Diphosphate transport in via ABC system
   ATP [cytosol] + H2O [cytosol] + Diphosphate [extracellular space] -> ADP [cytosol] + H+ [cytosol] + Phosphate [cytosol] + Diphosphate [cytosol]
   Genes: k141_147_39 and k141_147_40 and k141_147_42

112. Diphosphate transporter,
   H+ [extracellular space] + Diphosphate [extracellular space] -> H+ [cytosol] + Diphosphate [cytosol]
   Genes: k141_84_7

113. L-proline transport via ABC system
   ATP [cytosol] + H2O [cytosol] + L-Proline [extracellular space] -> ADP [cytosol] + H+ [cytosol] + Phosphate [cytosol] + L-Proline [cytosol]
   Genes: k141_111_4 or k141_64_153 or k141_7_116 or (k141_184_56 and k141_184_57) or (k141_184_56 and k141_184_57 and k141_184_58)

114. Putrescine transport via ABC system, EC 3.6.3.31
   ATP [cytosol] + H2O [cytosol] + Putrescine [extracellular space] -> ADP [cytosol] + H+ [cytosol] + Phosphate [cytosol] + Putrescine [cytosol]
   Genes: k141_204_107 or (k141_204_105 and k141_204_107) or (k141_204_106 and k141_204_107) or (k141_204_104 and k141_204_105 and k141_204_107) or (k141_204_105 and k141_204_106 and k141_204_107) or (k141_204_104 and k141_204_105 and k141_204_106 and k141_204_107)

115. Agmatine/putrescine antiporter (periplasm)
   Agmatine [periplasm] + Putrescine [cytosol] <-> Agmatine [cytosol] + Putrescine [periplasm]

116. Raffinose transport in via proton symport
   H+ [extracellular space] + Raffinose [extracellular space] -> H+ [cytosol] + Raffinose [cytosol]

117. Riboflavin transport in via proton symport
   H+ [extracellular space] + Riboflavin C17H20N4O6 [extracellular space] -> H+ [cytosol] + Riboflavin C17H20N4O6 [cytosol]
   Genes: k141_22_71

118. SALCt
   Salicylate [extracellular space] <-> Salicylate [cytosol]

119. Tripeptide transport
   ATP [cytosol] + H2O [cytosol] + Serine-glutamine-glycine tripeptide [extracellular space] -> ADP [cytosol] + H+ [cytosol] + Phosphate [cytosol] + Serine-glutamine-glycine tripeptide [cytosol]
   Genes: k141_151_11

120. L-serine transport via ABC system (periplasm)
   ATP [cytosol] + H2O [cytosol] + L-Serine [periplasm] -> ADP [cytosol] + H+ [cytosol] + Phosphate [cytosol] + L-Serine [cytosol]
   Genes: k141_248_11

121. Siderophore Mediated Iron Acquisition: Staphyloferrin A transport via ABC
   ATP [cytosol] + H2O [cytosol] + Iron bound extracellular staphyloferrin B [extracellular space] -> ADP [cytosol] + Fe2+ [cytosol] + H+ [cytosol] + Phosphate [cytosol] + Staphyloferrin B [cytosol]
   Genes: k141_253_13

122. STFRNBt
   Staphyloferrin B [cytosol] -> Staphyloferrin B [extracellular space]

123. Siderophore Mediated Iron Acquisition: Staphyloferrin B transport via ABC
   ATP [cytosol] + H2O [cytosol] + Iron bound extracellular staphyloferrin A [extracellular space] -> ADP [cytosol] + Fe2+ [cytosol] + H+ [cytosol] + Phosphate [cytosol] + Staphyloferrin A [cytosol]
   Genes: k141_247_58 and k141_253_13

124. Siderophore Mediated Iron Acquisition: Staphyloferrin A export
   ATP [cytosol] + H2O [cytosol] + Staphyloferrin A [cytosol] -> ADP [cytosol] + H+ [cytosol] + Phosphate [cytosol] + Staphyloferrin A [extracellular space]
   Genes: k141_253_13

125. Sulfate transport in via proton symport
   H+ [extracellular space] + Sulfate [extracellular space] -> H+ [cytosol] + Sulfate [cytosol]
   Genes: k141_265_51

126. Spermidine transport via ABC system, EC 3.6.3.31
   ATP [cytosol] + H2O [cytosol] + Spermidine [extracellular space] -> ADP [cytosol] + H+ [cytosol] + Phosphate [cytosol] + Spermidine [cytosol]
   Genes: k141_204_105 or k141_204_107 or (k141_204_105 and k141_204_107) or (k141_204_106 and k141_204_107) or (k141_204_104 and k141_204_105 and k141_204_107) or (k141_204_105 and k141_204_106 and k141_204_107)

127. Sulfate transport via ABC system, EC 3.6.3.25
   ATP [cytosol] + H2O [cytosol] + Sulfate [extracellular space] -> ADP [cytosol] + H+ [cytosol] + Phosphate [cytosol] + Sulfate [cytosol]
   Genes: k141_203_14 or k141_240_11 or k141_265_51

128. Sulfur diffusion
   Sulfur [extracellular space] <-> Sulfur [cytosol]
   Genes: none (spontaneous)

129. Taurine transport via ABC system, EC 3.6.3.36
   ATP [cytosol] + H2O [cytosol] + Taurine [extracellular space] -> ADP [cytosol] + H+ [cytosol] + Phosphate [cytosol] + Taurine [cytosol]
   Genes: k141_182_2

130. Thiamine transport via ABC system
   ATP [cytosol] + H2O [cytosol] + Thiamin [extracellular space] -> ADP [cytosol] + H+ [cytosol] + Phosphate [cytosol] + Thiamin [cytosol]
   Genes: k141_121_5

131. Urate permease
   H+ [extracellular space] + Urate [extracellular space] -> H+ [cytosol] + Urate [cytosol]
   Genes: k141_287_52 or k141_70_1

132. Uracil transport in via proton symport
   H+ [extracellular space] + Uracil [extracellular space] -> H+ [cytosol] + Uracil [cytosol]
   Genes: k141_287_52 or k141_70_1

133. L-valine transport via ABC system
   ATP [cytosol] + H2O [cytosol] + L-Valine [extracellular space] -> ADP [cytosol] + H+ [cytosol] + Phosphate [cytosol] + L-Valine [cytosol]
   Genes: k141_111_4 or k141_240_13 or k141_64_153 or k141_7_116

134. Xanthine transport in via proton symport
   H+ [extracellular space] + Xanthine [extracellular space] -> H+ [cytosol] + Xanthine [cytosol]
   Genes: k141_287_52 or k141_70_1

135. Xylotriose ABC transport
   ATP [cytosol] + H2O [cytosol] + Xylotriose [extracellular space] -> ADP [cytosol] + H+ [cytosol] + Phosphate [cytosol] + Xylotriose [cytosol]
   Genes: k141_154_141

136. Oligo-xylan ABC transport
   ATP [cytosol] + H2O [cytosol] + Xylan (4 backbone units, 1 glcur side chain) [extracellular space] -> ADP [cytosol] + H+ [cytosol] + Phosphate [cytosol] + Xylan (4 backbone units, 1 glcur side chain) [cytosol]
   Genes: k141_154_141

137. Xylobiose ABC transport
   ATP [cytosol] + H2O [cytosol] + Xylobiose [extracellular space] -> ADP [cytosol] + H+ [cytosol] + Phosphate [cytosol] + Xylobiose [cytosol]
   Genes: k141_154_141

138. D-xylose transport via ABC system
   ATP [cytosol] + H2O [cytosol] + D-Xylose [extracellular space] -> ADP [cytosol] + H+ [cytosol] + Phosphate [cytosol] + D-Xylose [cytosol]
   Genes: k141_154_141 or k141_204_7

139. D-xylose transport in via proton symport
   H+ [extracellular space] + D-Xylose [extracellular space] -> H+ [cytosol] + D-Xylose [cytosol]
   Genes: k141_117_58

140. Zinc transport via ABC system, EC 3.6.3.5
   ATP [cytosol] + H2O [cytosol] + Zinc [extracellular space] -> ADP [cytosol] + H+ [cytosol] + Phosphate [cytosol] + Zinc [cytosol]
   Genes: k141_103_17 or k141_183_3 or k141_64_143 or (k141_173_45 and k141_183_3)

141. Facilitated diffusion
   Folate [extracellular space] -> Folate [cytosol]
   Genes: k141_22_71

142. Acetoin transport via ABC system
   R Acetoin [extracellular space] + ATP [cytosol] + H2O [cytosol] -> R Acetoin [cytosol] + ADP [cytosol] + H+ [cytosol] + Phosphate [cytosol]
   Genes: k141_203_6 or (k141_287_44 and k141_80_30)

143. Acetoin efflux  via ABC system
   R Acetoin [cytosol] + ATP [cytosol] + H2O [cytosol] -> R Acetoin [extracellular space] + ADP [cytosol] + H+ [cytosol] + Phosphate [cytosol]
   Genes: k141_287_44 and k141_80_30

144. Cobalt (Co+2) transport via diffusion (extracellular to cytoplasm)
   Co2+ [cytosol] <-> Co2+ [extracellular space]
   Genes: k141_174_24 or k141_277_93

145. Cobalt transport via ABC system
   ATP [cytosol] + Co2+ [extracellular space] + H2O [cytosol] -> ADP [cytosol] + Co2+ [cytosol] + H+ [cytosol] + Phosphate [cytosol]
   Genes: k141_22_71 or k141_281_16 or k141_64_143

146. Copper transport via ABC system, EC 3.6.3.4
   ATP [cytosol] + Copper [extracellular space] + H2O [cytosol] -> ADP [cytosol] + Copper [cytosol] + H+ [cytosol] + Phosphate [cytosol]
   Genes: k141_281_71

147. Copper export via ATPase, EC 3.6.3.4
   ATP [cytosol] + Copper [cytosol] + H2O [cytosol] -> ADP [cytosol] + Copper [extracellular space] + H+ [cytosol] + Phosphate [cytosol]
   Genes: k141_281_71

148. LACLt2
   L-Lactate [extracellular space] <-> L-Lactate [cytosol]
   Genes: k141_154_111

149. Malate HNa lactate antiporter
   2 H+ [extracellular space] + L-Lactate [cytosol] + L-Malate [extracellular space] + Sodium [cytosol] -> 2 H+ [cytosol] + L-Lactate [extracellular space] + L-Malate [cytosol] + Sodium [extracellular space]
   Genes: k141_43_36

150. D-methionine transport via ABC system
   ATP [cytosol] + H2O [cytosol] + D-Methionine [extracellular space] -> ADP [cytosol] + H+ [cytosol] + D-Methionine [cytosol] + Phosphate [cytosol]
   Genes: k141_154_15 or k141_184_56 or k141_203_6 or (k141_184_57 and k141_240_11)

151. Methionine antiporter
   H+ [extracellular space] + D-Methionine [cytosol] -> H+ [cytosol] + D-Methionine [extracellular space]
   Genes: k141_204_90

152. Magnesium transport via ABC system, EC 3.6.3.2
   ATP [cytosol] + H2O [cytosol] + Magnesium [extracellular space] -> ADP [cytosol] + H+ [cytosol] + Magnesium [cytosol] + Phosphate [cytosol]
   Genes: k141_277_93

153. Magnesium transport in/out via permease (no H+)
   Magnesium [cytosol] <-> Magnesium [extracellular space]
   Genes: k141_170_22 or k141_174_24 or k141_244_6 or k141_277_93

154. Manganese transport via ABC system, EC 3.6.3.35
   ATP [cytosol] + H2O [cytosol] + Manganese [extracellular space] -> ADP [cytosol] + H+ [cytosol] + Manganese [cytosol] + Phosphate [cytosol]
   Genes: k141_151_9 or k141_183_3 or (k141_173_45 and k141_183_3)

155. Mn2t
   2 H+ [extracellular space] + Manganese [cytosol] -> 2 H+ [cytosol] + Manganese [extracellular space]
   Genes: k141_151_74

156. Manganese transport in via proton symport
   H+ [extracellular space] + Manganese [extracellular space] -> H+ [cytosol] + Manganese [cytosol]
   Genes: k141_151_74

157. Molybdate transport via ABC system, EC 3.6.3.29
   ATP [cytosol] + H2O [cytosol] + Molybdate [extracellular space] -> ADP [cytosol] + H+ [cytosol] + Molybdate [cytosol] + Phosphate [cytosol]
   Genes: k141_55_32 or (k141_182_2 and k141_204_105)

158. T06232b, EC 3.6.3.29
   ATP [cytosol] + H2O [cytosol] + Molybdate [cytosol] -> ADP [cytosol] + H+ [cytosol] + Molybdate [extracellular space] + Phosphate [cytosol]
   Genes: k141_182_2 and k141_204_105

159. Nickel transport via ABC system, EC 3.6.3.24
   ATP [cytosol] + H2O [cytosol] + Nickel [extracellular space] -> ADP [cytosol] + H+ [cytosol] + Nickel [cytosol] + Phosphate [cytosol]
   Genes: k141_255_113

160. Nickel transport in/out via permease(noH+)
   Nickel [cytosol] <-> Nickel [extracellular space]
   Genes: k141_174_24

161. D-ribose transport via ABC system, EC 3.6.3.17
   ATP [cytosol] + H2O [cytosol] + D-Ribose [extracellular space] -> ADP [cytosol] + H+ [cytosol] + Phosphate [cytosol] + D-Ribose [cytosol]
   Genes: k141_204_7 or k141_22_71 or k141_277_83

162. D ribose transport out via ABC system
   ATP [cytosol] + H2O [cytosol] + D-Ribose [cytosol] -> ADP [cytosol] + H+ [cytosol] + Phosphate [cytosol] + D-Ribose [extracellular space]
   Genes: k141_277_83